Pathway: Biosynthesis of amino acids - Stutzerimonas stutzeri 28a24
KEGG pathway pstt01230
Organism: Stutzerimonas stutzeri 28a24 (Prokaryotes > Bacteria > other Gammaproteobacteria > Stutzerimonas)
The steps and any description are KEGG's general ones. This genome's genes are matched to them by orthology.
Only part of this genome's gene assignments is listed here.
Class: Pathway map

This map presents a modular architecture of the biosynthesis pathways of twenty amino acids, which may be viewed as consisting of the core part and its extensions. The core part is the KEGG module for conversion of three-carbon compounds from glyceraldehyde-3P to pyruvate, together with the pathways around serine and glycine. This KEGG module is the most conserved one in the KEGG MODULE database and is found in almost all the completely sequenced genomes. The extensions are the pathways containing the reaction modules RM001, RM033, RM032, and RM002 for biosynthesis of branched-chain amino acids (left) and basic amino acids (bottom), and the pathways for biosynthesis of histidine and aromatic amino acids (top right). It is interesting to note that the so-called essential amino acids that cannot be synthesized in human and other organisms generally appear in these extensions. Furthermore, the bottom extension of basic amino acids appears to be most divergent containing multiple pathways for lysine biosynthesis and multiple gene sets for arginine biosynthesis.

Valine/isoleucine biosynthesis, pyruvate => valine / 2-oxobutanoate => isoleucine (module M00019, complete in this genome):
Step 1: Pyruvate => (S)-2-Acetolactate. (S)-2-Acetolactate + CO2 <=> 2 Pyruvate (R00226, EC 2.2.1.6). Catalysed by acetolactate synthase I/II/III large subunit: CH92_04425, CH92_08315, CH92_16685; acetolactate synthase I/III small subunit: ilvH (CH92_16680).
Step 2: (S)-2-Acetolactate <=> 3-Hydroxy-3-methyl-2-oxobutanoic acid (R05071, EC 1.1.1.86). Catalysed by ketol-acid reductoisomerase: CH92_16675.
Step 3: 3-Hydroxy-3-methyl-2-oxobutanoic acid => (R)-2,3-Dihydroxy-3-methylbutanoate. (R)-2,3-Dihydroxy-3-methylbutanoate + NADP+ <=> 3-Hydroxy-3-methyl-2-oxobutanoic acid + NADPH + H+ (R04440, EC 1.1.1.86). Catalysed by ketol-acid reductoisomerase: CH92_16675.
- Alternative to steps 2-3: (S)-2-Acetolactate => (R)-2,3-Dihydroxy-3-methylbutanoate. (R)-2,3-Dihydroxy-3-methylbutanoate + NADP+ <=> (S)-2-Acetolactate + NADPH + H+ (R04439, EC 1.1.1.86). Catalysed by ketol-acid reductoisomerase: CH92_16675.
Step 4: (R)-2,3-Dihydroxy-3-methylbutanoate => 3-Methyl-2-oxobutanoic acid. (R)-2,3-Dihydroxy-3-methylbutanoate <=> 3-Methyl-2-oxobutanoic acid + H2O (R04441, EC 4.2.1.9). Catalysed by dihydroxy-acid dehydratase: CH92_19990.
Step 5: 3-Methyl-2-oxobutanoic acid <=> L-Valine. L-Valine + 2-Oxoglutarate <=> 3-Methyl-2-oxobutanoic acid + L-Glutamate (R01214, EC 2.6.1.42). Catalysed by branched-chain amino acid aminotransferase: CH92_19095.
Step 6: New starting compound: 2-Oxobutanoate => (S)-2-Aceto-2-hydroxybutanoate. Pyruvate + 2-Oxobutanoate <=> (S)-2-Aceto-2-hydroxybutanoate + CO2 (R08648, EC 2.2.1.6). Catalysed by acetolactate synthase I/II/III large subunit: CH92_04425, CH92_08315, CH92_16685; acetolactate synthase I/III small subunit: ilvH.
Step 7: (S)-2-Aceto-2-hydroxybutanoate <=> (R)-3-Hydroxy-3-methyl-2-oxopentanoate (R05069, EC 1.1.1.86). Catalysed by ketol-acid reductoisomerase: CH92_16675.
Step 8: (R)-3-Hydroxy-3-methyl-2-oxopentanoate => (R)-2,3-Dihydroxy-3-methylpentanoate. (R)-2,3-Dihydroxy-3-methylpentanoate + NADP+ <=> (R)-3-Hydroxy-3-methyl-2-oxopentanoate + NADPH + H+ (R05068, EC 1.1.1.86). Catalysed by ketol-acid reductoisomerase: CH92_16675.
Step 9: (R)-2,3-Dihydroxy-3-methylpentanoate => (S)-3-Methyl-2-oxopentanoic acid. (R)-2,3-Dihydroxy-3-methylpentanoate <=> (S)-3-Methyl-2-oxopentanoic acid + H2O (R05070, EC 4.2.1.9). Catalysed by dihydroxy-acid dehydratase: CH92_19990.
Step 10: (S)-3-Methyl-2-oxopentanoic acid <=> L-Isoleucine. L-Isoleucine + 2-Oxoglutarate <=> (S)-3-Methyl-2-oxopentanoic acid + L-Glutamate (R02199, EC 2.6.1.42). Catalysed by branched-chain amino acid aminotransferase: CH92_19095.

Lysine biosynthesis, succinyl-DAP pathway, aspartate => lysine (module M00016, complete in this genome):
Step 1: L-Aspartate => 4-Phospho-L-aspartate. ATP + L-Aspartate <=> ADP + 4-Phospho-L-aspartate (R00480, EC 2.7.2.4). Catalysed by aspartate kinase: CH92_00960, CH92_07820.
Step 2: 4-Phospho-L-aspartate => L-Aspartate 4-semialdehyde. L-Aspartate 4-semialdehyde + Orthophosphate + NADP+ <=> 4-Phospho-L-aspartate + NADPH + H+ (R02291, EC 1.2.1.11). Catalysed by aspartate-semialdehyde dehydrogenase: CH92_13400.
Step 3: L-Aspartate 4-semialdehyde => (2S,4S)-4-Hydroxy-2,3,4,5-tetrahydrodipicolinate. L-Aspartate 4-semialdehyde + Pyruvate <=> (2S,4S)-4-Hydroxy-2,3,4,5-tetrahydrodipicolinate + H2O (R10147, EC 4.3.3.7). Catalysed by 4-hydroxy-tetrahydrodipicolinate synthase: CH92_21470.
Step 4: (2S,4S)-4-Hydroxy-2,3,4,5-tetrahydrodipicolinate => 2,3,4,5-Tetrahydrodipicolinate. 2,3,4,5-Tetrahydrodipicolinate + NAD+ + H2O <=> (2S,4S)-4-Hydroxy-2,3,4,5-tetrahydrodipicolinate + NADH + H+ (R04198, EC 1.17.1.8). Catalysed by 4-hydroxy-tetrahydrodipicolinate reductase: CH92_04605. Alternatively: 2,3,4,5-Tetrahydrodipicolinate + NADP+ + H2O <=> (2S,4S)-4-Hydroxy-2,3,4,5-tetrahydrodipicolinate + NADPH + H+ (R04199, EC 1.17.1.8). Catalysed by 4-hydroxy-tetrahydrodipicolinate reductase: CH92_04605.
Step 5: 2,3,4,5-Tetrahydrodipicolinate => N-Succinyl-2-L-amino-6-oxoheptanedioate. Succinyl-CoA + 2,3,4,5-Tetrahydrodipicolinate + H2O <=> CoA + N-Succinyl-2-L-amino-6-oxoheptanedioate (R04365, EC 2.3.1.117). Catalysed by 2,3,4,5-tetrahydropyridine-2,6-dicarboxylate N-succinyltransferase: CH92_06990.
Step 6: N-Succinyl-2-L-amino-6-oxoheptanedioate => N-Succinyl-LL-2,6-diaminoheptanedioate. N-Succinyl-LL-2,6-diaminoheptanedioate + 2-Oxoglutarate <=> N-Succinyl-2-L-amino-6-oxoheptanedioate + L-Glutamate (R04475, EC 2.6.1.17). Catalysed by N-succinyldiaminopimelate aminotransferase: CH92_07015.
Step 7: N-Succinyl-LL-2,6-diaminoheptanedioate => LL-2,6-Diaminoheptanedioate. N-Succinyl-LL-2,6-diaminoheptanedioate + H2O <=> Succinate + LL-2,6-Diaminoheptanedioate (R02734, EC 3.5.1.18). Catalysed by succinyl-diaminopimelate desuccinylase: CH92_06970.
Step 8: LL-2,6-Diaminoheptanedioate <=> meso-2,6-Diaminoheptanedioate (R02735, EC 5.1.1.7). Catalysed by diaminopimelate epimerase: CH92_02260.
Step 9: meso-2,6-Diaminoheptanedioate => L-Lysine. meso-2,6-Diaminoheptanedioate <=> L-Lysine + CO2 (R00451, EC 4.1.1.20). Catalysed by diaminopimelate decarboxylase: CH92_02265.

Shikimate pathway, phosphoenolpyruvate + erythrose-4P => chorismate (module M00022, complete in this genome):
Step 1: Phosphoenolpyruvate + D-Erythrose 4-phosphate => 2-Dehydro-3-deoxy-D-arabino-heptonate 7-phosphate. Phosphoenolpyruvate + D-Erythrose 4-phosphate + H2O <=> 2-Dehydro-3-deoxy-D-arabino-heptonate 7-phosphate + Orthophosphate (R01826, EC 2.5.1.54). Catalysed by 3-deoxy-7-phosphoheptulonate synthase: CH92_07650.
Step 2: 2-Dehydro-3-deoxy-D-arabino-heptonate 7-phosphate => 3-Dehydroquinate. 2-Dehydro-3-deoxy-D-arabino-heptonate 7-phosphate <=> 3-Dehydroquinate + Orthophosphate (R03083, EC 4.2.3.4). Catalysed by 3-dehydroquinate synthase: CH92_02515.
Step 3: 3-Dehydroquinate => 3-Dehydroshikimate. 3-Dehydroquinate <=> 3-Dehydroshikimate + H2O (R03084, EC 4.2.1.10). Catalysed by 3-dehydroquinate dehydratase II: CH92_16760.
Step 4: 3-Dehydroshikimate => Shikimate. Shikimate + NADP+ <=> 3-Dehydroshikimate + NADPH + H+ (R02413, EC 1.1.1.25). Catalysed by shikimate dehydrogenase: aroE (CH92_00180).
Step 5: Shikimate => Shikimate 3-phosphate. ATP + Shikimate <=> ADP + Shikimate 3-phosphate (R02412, EC 2.7.1.71). Catalysed by shikimate kinase: CH92_02510.
Step 6: Shikimate 3-phosphate => 5-O-(1-Carboxyvinyl)-3-phosphoshikimate. Phosphoenolpyruvate + Shikimate 3-phosphate <=> Orthophosphate + 5-O-(1-Carboxyvinyl)-3-phosphoshikimate (R03460, EC 2.5.1.19). Catalysed by cyclohexadieny/prephenate dehydrogenase / 3-phosphoshikimate 1-carboxyvinyltransferase: CH92_08385.
Step 7: 5-O-(1-Carboxyvinyl)-3-phosphoshikimate => Chorismate. 5-O-(1-Carboxyvinyl)-3-phosphoshikimate <=> Chorismate + Orthophosphate (R01714, EC 4.2.3.5). Catalysed by chorismate synthase: CH92_08450.

Histidine biosynthesis, PRPP => histidine (module M00026, complete in this genome):
Step 1: 5-Phospho-alpha-D-ribose 1-diphosphate => 1-(5-Phospho-D-ribosyl)-ATP. 1-(5-Phospho-D-ribosyl)-ATP + Diphosphate <=> ATP + 5-Phospho-alpha-D-ribose 1-diphosphate (R01071, EC 2.4.2.17). Catalysed by ATP phosphoribosyltransferase: hisG (CH92_17075); ATP phosphoribosyltransferase regulatory subunit: hisZ (CH92_18010).
Step 2: 1-(5-Phospho-D-ribosyl)-ATP => Phosphoribosyl-AMP. 1-(5-Phospho-D-ribosyl)-ATP + H2O <=> Phosphoribosyl-AMP + Diphosphate (R04035, EC 3.6.1.31). Catalysed by phosphoribosyl-ATP pyrophosphohydrolase: CH92_01200.
Step 3: Phosphoribosyl-AMP => 5-(5-Phospho-D-ribosylaminoformimino)-1-(5-phosphoribosyl)-imidazole-4-carboxamide. Phosphoribosyl-AMP + H2O <=> 5-(5-Phospho-D-ribosylaminoformimino)-1-(5-phosphoribosyl)-imidazole-4-carboxamide (R04037, EC 3.5.4.19). Catalysed by phosphoribosyl-AMP cyclohydrolase: hisI (CH92_01205).
Step 4: 5-(5-Phospho-D-ribosylaminoformimino)-1-(5-phosphoribosyl)-imidazole-4-carboxamide <=> N-(5'-Phospho-D-1'-ribulosylformimino)-5-amino-1-(5''-phospho-D-ribosyl)-4-imidazolecarboxamide (R04640, EC 5.3.1.16). Catalysed by phosphoribosylformimino-5-aminoimidazole carboxamide ribotide isomerase: CH92_20405.
Step 5: N-(5'-Phospho-D-1'-ribulosylformimino)-5-amino-1-(5''-phospho-D-ribosyl)-4-imidazolecarboxamide => D-erythro-1-(Imidazol-4-yl)glycerol 3-phosphate. N-(5'-Phospho-D-1'-ribulosylformimino)-5-amino-1-(5''-phospho-D-ribosyl)-4-imidazolecarboxamide + L-Glutamine <=> D-erythro-1-(Imidazol-4-yl)glycerol 3-phosphate + 1-(5'-Phosphoribosyl)-5-amino-4-imidazolecarboxamide + L-Glutamate (R04558, EC 4.3.2.10). Catalysed by imidazole glycerol-phosphate synthase subunit HisF: CH92_20400; imidazole glycerol-phosphate synthase subunit HisH: hisH (CH92_20415).
Step 6: D-erythro-1-(Imidazol-4-yl)glycerol 3-phosphate => 3-(Imidazol-4-yl)-2-oxopropyl phosphate. D-erythro-1-(Imidazol-4-yl)glycerol 3-phosphate <=> 3-(Imidazol-4-yl)-2-oxopropyl phosphate + H2O (R03457, EC 4.2.1.19). Catalysed by imidazoleglycerol-phosphate dehydratase: CH92_20420.
Step 7: 3-(Imidazol-4-yl)-2-oxopropyl phosphate => L-Histidinol phosphate. L-Histidinol phosphate + 2-Oxoglutarate <=> 3-(Imidazol-4-yl)-2-oxopropyl phosphate + L-Glutamate (R03243, EC 2.6.1.9). Catalysed by histidinol-phosphate aminotransferase: CH92_08380, CH92_17065.
Step 8: L-Histidinol phosphate => L-Histidinol. Reaction R03013.
Step 9: L-Histidinol => L-Histidinal. L-Histidinol + NAD+ <=> L-Histidinal + NADH + H+ (R03012, EC 1.1.1.23). Catalysed by histidinol dehydrogenase: CH92_17070.
Step 10: L-Histidinal => L-Histidine. L-Histidinal + H2O + NAD+ <=> L-Histidine + NADH + H+ (R01163, EC 1.1.1.23). Catalysed by histidinol dehydrogenase: CH92_17070.

Tryptophan biosynthesis, chorismate => tryptophan (module M00023, complete in this genome):
Step 1: Chorismate => Anthranilate. Chorismate + Ammonia <=> Anthranilate + Pyruvate + H2O (R00985, EC 4.1.3.27). Catalysed by anthranilate synthase component I: CH92_02870; anthranilate synthase component II: CH92_02875. Alternatively: Chorismate + L-Glutamine <=> Anthranilate + Pyruvate + L-Glutamate (R00986, EC 4.1.3.27). Catalysed by anthranilate synthase component I: CH92_02870; anthranilate synthase component II: CH92_02875.
Step 2: Anthranilate => N-(5-Phospho-D-ribosyl)anthranilate. N-(5-Phospho-D-ribosyl)anthranilate + Diphosphate <=> Anthranilate + 5-Phospho-alpha-D-ribose 1-diphosphate (R01073, EC 2.4.2.18). Catalysed by anthranilate phosphoribosyltransferase: trpD (CH92_02880).
Step 3: N-(5-Phospho-D-ribosyl)anthranilate <=> 1-(2-Carboxyphenylamino)-1-deoxy-D-ribulose 5-phosphate (R03509, EC 5.3.1.24). Catalysed by phosphoribosylanthranilate isomerase: CH92_13385.
Step 4: 1-(2-Carboxyphenylamino)-1-deoxy-D-ribulose 5-phosphate => Indoleglycerol phosphate. 1-(2-Carboxyphenylamino)-1-deoxy-D-ribulose 5-phosphate <=> Indoleglycerol phosphate + CO2 + H2O (R03508, EC 4.1.1.48). Catalysed by indole-3-glycerol phosphate synthase: trpC (CH92_02885).
Step 5: Indoleglycerol phosphate => L-Tryptophan. L-Serine + Indoleglycerol phosphate <=> L-Tryptophan + D-Glyceraldehyde 3-phosphate + H2O (R02722, EC 4.2.1.20). Catalysed by tryptophan synthase alpha chain: trpA (CH92_00355); tryptophan synthase beta chain: CH92_00360.

Threonine biosynthesis, aspartate => homoserine => threonine (module M00018, complete in this genome):
Step 1: L-Aspartate => 4-Phospho-L-aspartate. Reaction R00480 (CH92_00960, CH92_07820), as in step 1 of module M00016.
Step 2: 4-Phospho-L-aspartate => L-Aspartate 4-semialdehyde. Reaction R02291 (CH92_13400), as in step 2 of module M00016.
Step 3: L-Aspartate 4-semialdehyde => L-Homoserine. L-Homoserine + NAD+ <=> L-Aspartate 4-semialdehyde + NADH + H+ (R01773, EC 1.1.1.3). Catalysed by homoserine dehydrogenase: CH92_05340. Alternatively: L-Homoserine + NADP+ <=> L-Aspartate 4-semialdehyde + NADPH + H+ (R01775, EC 1.1.1.3). Catalysed by homoserine dehydrogenase: CH92_05340.
Step 4: L-Homoserine => O-Phospho-L-homoserine. ATP + L-Homoserine <=> ADP + O-Phospho-L-homoserine (R01771, EC 2.7.1.39). Catalysed by phosphoserine / homoserine phosphotransferase: thrH (CH92_09045); homoserine kinase type II: CH92_00665.
Step 5: O-Phospho-L-homoserine => L-Threonine. O-Phospho-L-homoserine + H2O <=> L-Threonine + Orthophosphate (R01466, EC 4.2.3.1). Catalysed by threonine synthase: CH92_05345.

Glycolysis, core module involving three-carbon compounds (module M00002, complete in this genome):
Step 1: Glycerone phosphate <=> D-Glyceraldehyde 3-phosphate. D-Glyceraldehyde 3-phosphate <=> Glycerone phosphate (R01015, EC 5.3.1.1). Catalysed by triosephosphate isomerase (TIM): CH92_04655.
Step 2: D-Glyceraldehyde 3-phosphate <=> 3-Phospho-D-glyceroyl phosphate. D-Glyceraldehyde 3-phosphate + Orthophosphate + NAD+ <=> 3-Phospho-D-glyceroyl phosphate + NADH + H+ (R01061, EC 1.2.1.12). Catalysed by glyceraldehyde 3-phosphate dehydrogenase (phosphorylating): gapA (CH92_02170), CH92_06710, gapA (CH92_12440).
Step 3: 3-Phospho-D-glyceroyl phosphate <=> 3-Phospho-D-glycerate. ATP + 3-Phospho-D-glycerate <=> ADP + 3-Phospho-D-glyceroyl phosphate (R01512, EC 2.7.2.3). Catalysed by phosphoglycerate kinase: CH92_19575.
Step 4: 3-Phospho-D-glycerate <=> 2-Phospho-D-glycerate. 2-Phospho-D-glycerate <=> 3-Phospho-D-glycerate (R01518, EC 5.4.2.12). Catalysed by 2,3-bisphosphoglycerate-independent phosphoglycerate mutase: CH92_20370.
Step 5: 2-Phospho-D-glycerate <=> Phosphoenolpyruvate. 2-Phospho-D-glycerate <=> Phosphoenolpyruvate + H2O (R00658, EC 4.2.1.11). Catalysed by enolase 1/2/3: eno (CH92_06450).
Step 6: Phosphoenolpyruvate => Pyruvate. Reaction R00200.

Pentose phosphate pathway, non-oxidative phase, fructose-6P => ribose-5P (module M00007, complete in this genome):
Step 1: D-Fructose 6-phosphate + D-Glyceraldehyde 3-phosphate <=> D-Erythrose 4-phosphate + D-Xylulose 5-phosphate (R01067, EC 2.2.1.1). Catalysed by transketolase: CH92_19585.
Step 2: D-Erythrose 4-phosphate + D-Fructose 6-phosphate <=> Sedoheptulose 7-phosphate + D-Glyceraldehyde 3-phosphate. Sedoheptulose 7-phosphate + D-Glyceraldehyde 3-phosphate <=> D-Erythrose 4-phosphate + D-Fructose 6-phosphate (R08575, EC 2.2.1.2). Catalysed by transaldolase: CH92_08290.
Step 3: Sedoheptulose 7-phosphate + D-Glyceraldehyde 3-phosphate <=> D-Ribose 5-phosphate + D-Xylulose 5-phosphate (R01641, EC 2.2.1.1). Catalysed by transketolase: CH92_19585.
Step 4: D-Xylulose 5-phosphate <=> D-Ribulose 5-phosphate. D-Ribulose 5-phosphate <=> D-Xylulose 5-phosphate (R01529, EC 5.1.3.1). Catalysed by ribulose-phosphate 3-epimerase: CH92_02860.
Step 5: D-Ribulose 5-phosphate <=> D-Ribose 5-phosphate. D-Ribose 5-phosphate <=> D-Ribulose 5-phosphate (R01056, EC 5.3.1.6). Catalysed by ribose 5-phosphate isomerase A: CH92_01665.

Serine biosynthesis, glycerate-3P => serine (module M00020, complete in this genome):
Step 1: 3-Phospho-D-glycerate <=> 3-Phosphonooxypyruvate. 3-Phospho-D-glycerate + NAD+ <=> 3-Phosphonooxypyruvate + NADH + H+ (R01513, EC 1.1.1.95). Catalysed by D-3-phosphoglycerate dehydrogenase / 2-oxoglutarate reductase: CH92_01640, CH92_10740.
Step 2: 3-Phosphonooxypyruvate <=> O-Phospho-L-serine. O-Phospho-L-serine + 2-Oxoglutarate <=> 3-Phosphonooxypyruvate + L-Glutamate (R04173, EC 2.6.1.52). Catalysed by phosphoserine aminotransferase: CH92_08370.
Step 3: O-Phospho-L-serine => L-Serine. O-Phospho-L-serine + H2O <=> L-Serine + Orthophosphate (R00582, EC 3.1.3.3). Catalysed by phosphoserine phosphatase: CH92_18895; phosphoserine / homoserine phosphotransferase: thrH.

Phenylalanine biosynthesis, chorismate => phenylpyruvate => phenylalanine (module M00024, complete in this genome):
Step 1: Chorismate <=> Prephenate (R01715, EC 5.4.99.5). Catalysed by chorismate mutase / prephenate dehydratase: CH92_08375.
Step 2: Prephenate => Phenylpyruvate. Prephenate <=> Phenylpyruvate + H2O + CO2 (R01373, EC 4.2.1.51, 4.2.1.91). Catalysed by cyclohexadienyl dehydratase: CH92_14880; chorismate mutase / prephenate dehydratase: CH92_08375.
Step 3: Phenylpyruvate => L-Phenylalanine. L-Phenylalanine + 2-Oxoglutarate <=> Phenylpyruvate + L-Glutamate (R00694, EC 2.6.1.1, 2.6.1.57, 2.6.1.9). Catalysed by aspartate aminotransferase: CH92_04075; histidinol-phosphate aminotransferase: CH92_08380, CH92_17065; aromatic-amino-acid transaminase: CH92_07530.

Tyrosine biosynthesis, chorismate => arogenate => tyrosine (module M00040, complete in this genome):
Step 1: Chorismate => Prephenate. Reaction R01715 (CH92_08375), as in step 1 of module M00024.
Step 2: Prephenate => L-Arogenate. Oxaloacetate + L-Arogenate <=> L-Aspartate + Prephenate (R01731, EC 2.6.1.57). Catalysed by aromatic-amino-acid transaminase: CH92_07530.
Step 3: L-Arogenate => L-Tyrosine. L-Arogenate + NAD+ <=> L-Tyrosine + CO2 + NADH + H+ (R00732, EC 1.3.1.43). Catalysed by cyclohexadieny/prephenate dehydrogenase / 3-phosphoshikimate 1-carboxyvinyltransferase: CH92_08385.

Citrate cycle, first carbon oxidation, oxaloacetate => 2-oxoglutarate (module M00010, complete in this genome):
Step 1: Oxaloacetate + Acetyl-CoA => Citrate. Citrate + CoA <=> Acetyl-CoA + H2O + Oxaloacetate (R00351, EC 2.3.3.1, 2.3.3.5). Catalysed by citrate synthase: gltA (CH92_08765); 2-methylcitrate synthase: CH92_09080.
Step 2: Citrate => Isocitrate. Citrate <=> cis-Aconitate + H2O (R01325, EC 4.2.1.3). Catalysed by aconitate hydratase 2 / 2-methylisocitrate dehydratase: CH92_11815; aconitate hydratase A / 2-methylisocitrate dehydratase: CH92_08655. Then: Isocitrate <=> cis-Aconitate + H2O (R01900, EC 4.2.1.3). Catalysed by aconitate hydratase 2 / 2-methylisocitrate dehydratase: CH92_11815; aconitate hydratase A / 2-methylisocitrate dehydratase: CH92_08655. Alternatively: Citrate <=> Isocitrate (R01324, EC 4.2.1.3). Catalysed by aconitate hydratase 2 / 2-methylisocitrate dehydratase: CH92_11815; aconitate hydratase A / 2-methylisocitrate dehydratase: CH92_08655.
Step 3: Isocitrate => 2-Oxoglutarate. Isocitrate + NADP+ <=> Oxalosuccinate + NADPH + H+ (R01899, EC 1.1.1.42). Catalysed by isocitrate dehydrogenase: CH92_09180. Then: Oxalosuccinate <=> 2-Oxoglutarate + CO2 (R00268, EC 1.1.1.42). Catalysed by isocitrate dehydrogenase: CH92_09180. Alternatively: Isocitrate + NADP+ <=> 2-Oxoglutarate + CO2 + NADPH + H+ (R00267, EC 1.1.1.42). Catalysed by isocitrate dehydrogenase: CH92_09180.

Cysteine biosynthesis, serine => cysteine (module M00021, complete in this genome):
Step 1: L-Serine => O-Acetyl-L-serine. L-Serine + Acetyl-CoA <=> O-Acetyl-L-serine + CoA (R00586, EC 2.3.1.30). Catalysed by serine O-acetyltransferase: CH92_15455.
Step 2: O-Acetyl-L-serine + Hydrogen sulfide => L-Cysteine. O-Acetyl-L-serine + Hydrogen sulfide <=> L-Cysteine + Acetate (R00897, EC 2.5.1.47). Catalysed by cysteine synthase: CH92_12635.

Proline biosynthesis, glutamate => proline (module M00015, complete in this genome):
Step 1: L-Glutamate => L-Glutamyl 5-phosphate. ATP + L-Glutamate <=> ADP + L-Glutamyl 5-phosphate (R00239, EC 2.7.2.11). Catalysed by glutamate 5-kinase: CH92_03910.
Step 2: L-Glutamyl 5-phosphate => L-Glutamate 5-semialdehyde. L-Glutamate 5-semialdehyde + Orthophosphate + NADP+ <=> L-Glutamyl 5-phosphate + NADPH + H+ (R03313, EC 1.2.1.41). Catalysed by glutamate-5-semialdehyde dehydrogenase: CH92_18805.
Step 3: L-Glutamate 5-semialdehyde => (S)-1-Pyrroline-5-carboxylate. L-Glutamate 5-semialdehyde <=> (S)-1-Pyrroline-5-carboxylate + H2O (R03314). Non-enzymatic.
Step 4: (S)-1-Pyrroline-5-carboxylate => L-Proline. Reaction R01251.

Methionine biosynthesis, aspartate => homoserine => methionine (module M00017, partly present):
Step 1: L-Aspartate => 4-Phospho-L-aspartate. Reaction R00480 (CH92_00960, CH92_07820), as in step 1 of module M00016.
Step 2: 4-Phospho-L-aspartate => L-Aspartate 4-semialdehyde. Reaction R02291 (CH92_13400), as in step 2 of module M00016.
Step 3: L-Aspartate 4-semialdehyde => L-Homoserine. Reaction R01773 (CH92_05340), as in step 3 of module M00018. Alternatively: Reaction R01775 (CH92_05340), as in step 3 of module M00018.
Step 4: L-Homoserine => O-Succinyl-L-homoserine. Succinyl-CoA + L-Homoserine <=> CoA + O-Succinyl-L-homoserine (R01777, EC 2.3.1.46). Catalysed by homoserine O-acetyltransferase/O-succinyltransferase: metX (CH92_19825).
Step 5: O-Succinyl-L-homoserine => L-Cystathionine. Reaction R03260.
Step 6: From the product of step 3: L-Homoserine => O-Phospho-L-homoserine. Reaction R01771 (thrH, CH92_00665), as in step 4 of module M00018.
Step 7: O-Phospho-L-homoserine => L-Cystathionine. Reaction R13363.
Step 8: L-Cystathionine => L-Homocysteine. Reaction R01286.
Step 9: L-Homocysteine => L-Methionine. 5-Methyltetrahydrofolate + L-Homocysteine <=> Tetrahydrofolate + L-Methionine (R00946, EC 2.1.1.13). Catalysed by 5-methyltetrahydrofolate--homocysteine methyltransferase: CH92_11895. Alternatively: 5-Methyltetrahydropteroyltri-L-glutamate + L-Homocysteine <=> Tetrahydropteroyltri-L-glutamate + L-Methionine (R04405, EC 2.1.1.14). Catalysed by 5-methyltetrahydropteroyltriglutamate--homocysteine methyltransferase: CH92_15615.

Ornithine biosynthesis, glutamate => ornithine (module M00028, partly present):
Step 1: L-Glutamate => N-Acetyl-L-glutamate. Acetyl-CoA + L-Glutamate <=> CoA + N-Acetyl-L-glutamate (R00259, EC 2.3.1.1). Catalysed by glutamate N-acetyltransferase / amino-acid N-acetyltransferase: argJ (CH92_16350); amino-acid N-acetyltransferase: CH92_20865.
Step 2: N-Acetyl-L-glutamate => N-Acetyl-L-glutamate 5-phosphate. ATP + N-Acetyl-L-glutamate <=> ADP + N-Acetyl-L-glutamate 5-phosphate (R02649, EC 2.7.2.8). Catalysed by acetylglutamate kinase: CH92_02050.
Step 3: N-Acetyl-L-glutamate 5-phosphate => N-Acetyl-L-glutamate 5-semialdehyde. N-Acetyl-L-glutamate 5-semialdehyde + Orthophosphate + NADP+ <=> N-Acetyl-L-glutamate 5-phosphate + NADPH + H+ (R03443, EC 1.2.1.38). Catalysed by N-acetyl-gamma-glutamyl-phosphate reductase: CH92_02935.
Step 4: N-Acetyl-L-glutamate 5-semialdehyde => N-Acetylornithine. Reaction R02283.
Step 5: N-Acetylornithine => L-Ornithine. N-Acetylornithine + H2O <=> Acetate + L-Ornithine (R00669, EC 3.5.1.16). Catalysed by acetylornithine deacetylase: CH92_20870. Alternatively: N-Acetylornithine + L-Glutamate <=> L-Ornithine + N-Acetyl-L-glutamate (R02282, EC 2.3.1.35). Catalysed by glutamate N-acetyltransferase / amino-acid N-acetyltransferase: argJ.

Tyrosine biosynthesis, chorismate => HPP => tyrosine (module M00025, partly present):
Step 1: Chorismate => Prephenate. Reaction R01715 (CH92_08375), as in step 1 of module M00024.
Step 2: Prephenate => 3-(4-Hydroxyphenyl)pyruvate. Prephenate + NAD+ <=> 3-(4-Hydroxyphenyl)pyruvate + CO2 + NADH + H+ (R01728, EC 1.3.1.12). Catalysed by cyclohexadieny/prephenate dehydrogenase / 3-phosphoshikimate 1-carboxyvinyltransferase: CH92_08385.
Step 3: 3-(4-Hydroxyphenyl)pyruvate => L-Tyrosine. L-Tyrosine + 2-Oxoglutarate <=> 3-(4-Hydroxyphenyl)pyruvate + L-Glutamate (R00734, EC 2.6.1.1, 2.6.1.57, 2.6.1.9). Catalysed by aspartate aminotransferase: CH92_04075; histidinol-phosphate aminotransferase: CH92_08380, CH92_17065; aromatic-amino-acid transaminase: CH92_07530.

Isoleucine biosynthesis, pyruvate => 2-oxobutanoate (module M00535, partly present):
Step 1: Pyruvate => (R)-2-Methylmalate. Reaction R07399.
Step 2: (R)-2-Methylmalate => 2-Methylmaleate. (R)-2-Methylmalate <=> 2-Methylmaleate + H2O (R03896, EC 4.2.1.35). Catalysed by 3-isopropylmalate/(R)-2-methylmalate dehydratase large subunit: CH92_13420; 3-isopropylmalate/(R)-2-methylmalate dehydratase small subunit: CH92_13415.
Step 3: 2-Methylmaleate => D-erythro-3-Methylmalate. 2-Methylmaleate + H2O <=> D-erythro-3-Methylmalate (R03898, EC 4.2.1.35). Catalysed by 3-isopropylmalate/(R)-2-methylmalate dehydratase large subunit: CH92_13420; 3-isopropylmalate/(R)-2-methylmalate dehydratase small subunit: CH92_13415.
Step 4: D-erythro-3-Methylmalate => 2-Oxobutanoate. 2-Oxobutanoate + CO2 + NADH + H+ <=> D-erythro-3-Methylmalate + NAD+ (R00994, EC 1.1.1.85). Catalysed by 3-isopropylmalate dehydrogenase: CH92_13405.

Arginine biosynthesis, ornithine => arginine (module M00844, partly present):
Step 1: Carbamoyl phosphate + L-Ornithine => L-Citrulline. Carbamoyl phosphate + L-Ornithine <=> Orthophosphate + L-Citrulline (R01398, EC 2.1.3.3). Catalysed by ornithine carbamoyltransferase: CH92_15270.
Step 2: L-Citrulline + L-Aspartate => N-(L-Arginino)succinate. ATP + L-Citrulline + L-Aspartate <=> AMP + Diphosphate + N-(L-Arginino)succinate (R01954, EC 6.3.4.5). Catalysed by argininosuccinate synthase: CH92_05430.
Step 3: N-(L-Arginino)succinate => L-Arginine + Fumarate. Reaction R01086.

Further reactions:
- N-Acetyl-L-citrulline => L-Citrulline. N-Acetyl-L-citrulline + H2O <=> Acetate + L-Citrulline (R09107, EC 3.5.1.16). Catalysed by acetylornithine deacetylase: CH92_20870.
- L-Threonine => 2-Oxobutanoate. L-Threonine <=> 2-Oxobutanoate + Ammonia (R00996, EC 4.3.1.19). Catalysed by threonine dehydratase: eutB (CH92_00095), CH92_01670, CH92_18630.
- L-Methionine => S-Adenosyl-L-methionine. Orthophosphate + Diphosphate + S-Adenosyl-L-methionine <=> ATP + L-Methionine + H2O (R00177, EC 2.5.1.6). Catalysed by S-adenosylmethionine synthetase: CH92_19610.
- D-Fructose 1,6-bisphosphate <=> D-Glyceraldehyde 3-phosphate. D-Fructose 1,6-bisphosphate <=> Glycerone phosphate + D-Glyceraldehyde 3-phosphate (R01068, EC 4.1.2.13). Catalysed by fructose-bisphosphate aldolase, class II: CH92_19560.
- L-Arogenate => L-Phenylalanine. L-Arogenate <=> L-Phenylalanine + H2O + CO2 (R00691, EC 4.2.1.51, 4.2.1.91). Catalysed by cyclohexadienyl dehydratase: CH92_14880; chorismate mutase / prephenate dehydratase: CH92_08375.
- D-Ribose 5-phosphate => 5-Phospho-alpha-D-ribose 1-diphosphate. ATP + D-Ribose 5-phosphate <=> AMP + 5-Phospho-alpha-D-ribose 1-diphosphate (R01049, EC 2.7.6.1). Catalysed by ribose-phosphate pyrophosphokinase: CH92_16470.
- Pyruvate => Oxaloacetate. ATP + Pyruvate + HCO3- <=> ADP + Orthophosphate + Oxaloacetate (R00344, EC 6.4.1.1). Catalysed by pyruvate carboxylase subunit A: CH92_01090; pyruvate carboxylase subunit B: CH92_01095.
- 3-Methyl-2-oxobutanoic acid => alpha-Isopropylmalate. alpha-Isopropylmalate + CoA <=> Acetyl-CoA + 3-Methyl-2-oxobutanoic acid + H2O (R01213, EC 2.3.3.13). Catalysed by 2-isopropylmalate synthase: CH92_15330, CH92_16610.
- alpha-Isopropylmalate => (2R,3S)-3-Isopropylmalate. (2R,3S)-3-Isopropylmalate <=> alpha-Isopropylmalate (R10170, EC 4.2.1.33). Catalysed by 3-isopropylmalate/(R)-2-methylmalate dehydratase large subunit: CH92_13420; 3-isopropylmalate/(R)-2-methylmalate dehydratase small subunit: CH92_13415.
- (2R,3S)-3-Isopropylmalate => 4-Methyl-2-oxopentanoate. (2R,3S)-3-Isopropylmalate + NAD+ <=> 4-Methyl-2-oxopentanoate + CO2 + NADH + H+ (R10052, EC 1.1.1.85). Catalysed by 3-isopropylmalate dehydrogenase: CH92_13405.
- L-Aspartate <=> Oxaloacetate. L-Aspartate + 2-Oxoglutarate <=> Oxaloacetate + L-Glutamate (R00355, EC 2.6.1.1). Catalysed by aspartate aminotransferase: CH92_04075.
- L-Aspartate => L-Asparagine. ATP + L-Aspartate + L-Glutamine + H2O <=> AMP + Diphosphate + L-Asparagine + L-Glutamate (R00578, EC 6.3.5.4). Catalysed by asparagine synthase (glutamine-hydrolysing): CH92_08115.
- L-Glutamate => L-Glutamine. ATP + L-Glutamate + Ammonia <=> ADP + Orthophosphate + L-Glutamine (R00253, EC 6.3.1.2). Catalysed by glutamine synthetase: glnA (CH92_01275), CH92_21135, CH92_21145.
- L-Glutamine => L-Glutamate. 2 L-Glutamate + NADP+ <=> L-Glutamine + 2-Oxoglutarate + NADPH + H+ (R00114, EC 1.4.1.13). Catalysed by glutamate synthase (NADPH) large chain: gltB (CH92_02525); glutamate synthase (NADPH) small chain: CH92_02530.
- L-Threonine <=> Glycine. L-Threonine <=> Glycine + Acetaldehyde (R00751, EC 4.1.2.48). Catalysed by threonine aldolase: CH92_07810, CH92_11245.
- Glycine <=> L-Serine. 5,10-Methylenetetrahydrofolate + Glycine + H2O <=> Tetrahydrofolate + L-Serine (R00945, EC 2.1.2.1). Catalysed by glycine hydroxymethyltransferase: glyA (CH92_03760), glyA (CH92_03815).
- L-Serine => Pyruvate. L-Serine <=> Pyruvate + Ammonia (R00220, EC 4.3.1.17, 4.3.1.19). Catalysed by L-serine dehydratase: CH92_03655, CH92_04100; threonine dehydratase: eutB, CH92_01670, CH92_18630.
- 2-Oxoglutarate <=> L-Glutamate. L-Alanine + 2-Oxoglutarate <=> Pyruvate + L-Glutamate (R00258, EC 2.6.1.2). Catalysed by alanine-synthesizing transaminase: CH92_14030.
- O-Phospho-L-serine => L-Cysteine. O-Phospho-L-serine + Hydrogen sulfide <=> L-Cysteine + Orthophosphate (R07274, EC 2.5.1.47). Catalysed by cysteine synthase: CH92_12635.
- L-Phenylalanine => L-Tyrosine. Tetrahydrobiopterin + L-Phenylalanine + Oxygen <=> Dihydrobiopterin + L-Tyrosine + H2O (R01795, EC 1.14.16.1). Catalysed by phenylalanine-4-hydroxylase: phhA (CH92_04085).
- O-Acetyl-L-serine => S-Sulfo-L-cysteine. O-Acetyl-L-serine + Thiosulfate <=> S-Sulfo-L-cysteine + Acetate (R03132, EC 2.5.1.144). Catalysed by S-sulfo-L-cysteine synthase (O-acetyl-L-serine-dependent): CH92_14555.
- L-Histidinol => L-Histidine. L-Histidinol + 2 NAD+ + H2O <=> L-Histidine + 2 NADH + 2 H+ (R01158, EC 1.1.1.23). Catalysed by histidinol dehydrogenase: CH92_17070.
- L-Leucine <=> 4-Methyl-2-oxopentanoate. L-Leucine + 2-Oxoglutarate <=> 4-Methyl-2-oxopentanoate + L-Glutamate (R01090, EC 2.6.1.42). Catalysed by branched-chain amino acid aminotransferase: CH92_19095.

Modules complete in this genome:
- Valine/isoleucine biosynthesis, pyruvate => valine / 2-oxobutanoate => isoleucine (M00019)
- Serine biosynthesis, glycerate-3P => serine (M00020)
- Cysteine biosynthesis, serine => cysteine (M00021)
- Shikimate pathway, phosphoenolpyruvate + erythrose-4P => chorismate (M00022)
- Tryptophan biosynthesis, chorismate => tryptophan (M00023)
- Phenylalanine biosynthesis, chorismate => phenylpyruvate => phenylalanine (M00024)
- Histidine biosynthesis, PRPP => histidine (M00026)
- Tyrosine biosynthesis, chorismate => arogenate => tyrosine (M00040)
- Citrate cycle, first carbon oxidation, oxaloacetate => 2-oxoglutarate (M00010)
- Glycolysis, core module involving three-carbon compounds (M00002)
- PRPP biosynthesis, ribose-5P => PRPP (M00005)
- Pentose phosphate pathway, non-oxidative phase, fructose-6P => ribose-5P (M00007)
- Proline biosynthesis, glutamate => proline (M00015)
- Lysine biosynthesis, succinyl-DAP pathway, aspartate => lysine (M00016)
- Threonine biosynthesis, aspartate => homoserine => threonine (M00018)
- Isoleucine biosynthesis, threonine => 2-oxobutanoate => isoleucine (M00570)
- Leucine biosynthesis, 2-oxoisovalerate => 2-oxoisocaproate (M00432)
